Lactobacillus ruminis strain WC1T17 (Tjmoutinho/Lactobacillus): Cysteine and methionine metabolism
Organism: Ligilactobacillus ruminis
6 reactions and 6 genes.
The model file names no subsystems; reactions are grouped by the subsystem or pathway that their identifiers have in BiGG, VMH, KEGG or MetaCyc, so a group may be only a fragment of its pathway.

reaction | equation | compartment | EC | gene rule | PMID
rxn01021_c: Methylthioadenosine methylthioribohydrolase | H2O + 5-Methylthioadenosine ⇌ Adenine + 5-Methylthio-D-ribose | cytosol | 3.2.2.16, 3.2.2.9 | 1623_._13_._peg_._1155 and 1623_._13_._peg_._1155 | -
rxn00143_c: S-Adenosyl-L-homocysteine homocysteinylribohydrolase | H2O + S-Adenosyl-homocysteine ⇌ Adenine + S-Ribosylhomocysteine | cytosol | 3.2.2.9 | 1623_._13_._peg_._1155 and 1623_._13_._peg_._1155 | -
rxn00649_c: O3-acetyl-L-serine:hydrogen-sulfide 2-amino-2-carboxyethyltransferase | H2S + O-Acetyl-L-serine → Acetate + L-Cysteine | cytosol | 2.5.1.47, 2.5.1.65 | 1623_._13_._peg_._257 | -
rxn00126_c: ATP:L-methionine S-adenosyltransferase | H2O + ATP + L-Methionine → Phosphate + PPi + S-Adenosyl-L-methionine + H+ | cytosol | 2.5.1.6 | 1623_._13_._peg_._127 | -
rxn02228_c: 3-Mercaptolactate:NAD+ oxidoreductase | NAD + 3-Mercaptolactate ⇌ NADH + H+ + Mercaptopyruvate | cytosol | 1.1.1.27 | 1623_._13_._peg_._1318 or 1623_._13_._peg_._228 | -
rxn01304_c: Succinyl-CoA:L-homoserine O-succinyltransferase | Succinyl-CoA + L-Homoserine → CoA + O-Succinyl-L-homoserine | cytosol | 2.3.1.46 | 1623_._13_._peg_._258 | -

Genes: 1623_._13_._peg_._1155, 1623_._13_._peg_._257, 1623_._13_._peg_._127, 1623_._13_._peg_._1318, 1623_._13_._peg_._228, 1623_._13_._peg_._258